Cardiolipin Biosynthesis CL(a-13:0/i-15:0/i-22:0/a-25:0) (SMP0046514, PW047420)

Organism: Homo sapiens
Category: Disease

Description:
Cardiolipin (CL) is an important component of the inner mitochondrial membrane where it constitutes about 20% of the total lipid composition. It is essential for the optimal function of numerous enzymes that are involved in mitochondrial energy metabolism. (Wikipedia) Cardiolipin biosynthesis occurs mainly in the mitochondria, but there also exists an alternative synthesis route for CDP-diacylglycerol that takes place in the endoplasmic reticulum. This second route may supplement this pathway. All membrane-localized enzymes are coloured dark green in the image. First, dihydroxyacetone phosphate (or glycerone phosphate) from glycolysis is used by the cytosolic enzyme glycerol-3-phosphate dehydrogenase [NAD(+)] to synthesize sn-glycerol 3-phosphate. Second, the mitochondrial outer membrane enzyme glycerol-3-phosphate acyltransferase esterifies an acyl-group to the sn-1 position of sn-glycerol 3-phosphate to form 1-acyl-sn-glycerol 3-phosphate (lysophosphatidic acid or LPA). Third, the enzyme 1-acyl-sn-glycerol-3-phosphate acyltransferase converts LPA into phosphatidic acid (PA or 1,2-diacyl-sn-glycerol 3-phosphate) by esterifying an acyl-group to the sn-2 position of the glycerol backbone. PA is then transferred to the inner mitochondrial membrane to continue cardiolipin synthesis. Fourth, magnesium-dependent phosphatidate cytidylyltransferase catalyzes the conversion of PA into CDP-diacylglycerol. Fifth, CDP-diacylglycerol--glycerol-3-phosphate 3-phosphatidyltransferase synthesizes phosphatidylglycerophosphate (PGP). Sixth, phosphatidylglycerophosphatase and protein-tyrosine phosphatase dephosphorylates PGP to form phosphatidylglycerol (PG). Last, cardiolipin synthase catalyzes the synthesis of cardiolipin by transferring a phosphatidyl group from a second CDP-diacylglycerol to PG. It requires a divalent metal cation cofactor. Newly synthesized cardiolipins undergo remodeling, a process carried out by the enzyme tafazzin. A mutated tafazzin gene disrupts this post-synthetic remodeling and causes Barth syndrome (BTHS), an X-linked human disease (PMID: 16973164). BTHS patients seem to lack acyl specificity and consequently, many potential cardiolipin species can exist (PMID: 16226238).

Proteins:
Phosphatidate cytidylyltransferase 2 (CDS2, O95674); Cardiolipin synthase (CRLS1, Q9UJA2); CDP-diacylglycerol--glycerol-3-phosphate 3-phosphatidyltransferase, mitochondrial (PGS1, Q32NB8); Glycerol-3-phosphate acyltransferase 1, mitochondrial (GPAM, Q9HCL2); Glycerol-3-phosphate dehydrogenase [NAD(+)], cytoplasmic (GPD1, P21695); Phosphatidylglycerophosphatase and protein-tyrosine phosphatase 1 (PTPMT1, Q8WUK0); 1-acyl-sn-glycerol-3-phosphate acyltransferase epsilon (AGPAT5, Q9NUQ2)

Metabolites:
Anteisotridecanoyl-CoA; CDP-DG(a-13:0/i-15:0); CDP-DG(i-22:0/a-25:0); CL(a-13:0/i-15:0/i-22:0/a-25:0); Coenzyme A; Cytidine monophosphate; Cytidine triphosphate; Dihydroxyacetone phosphate; Glycerol 3-phosphate; Hydrogen Ion; Isopentadecanoyl-CoA; LPA(a-13:0/0:0); NAD; NADH; PA(a-13:0/i-15:0); PG(a-13:0/i-15:0); PGP(a-13:0/i-15:0); Phosphate; Pyrophosphate; Water

Reactions:
1. NADH + Dihydroxyacetone phosphate + Hydrogen Ion => NAD + Glycerol 3-phosphate; catalyst: Glycerol-3-phosphate dehydrogenase [NAD(+)], cytoplasmic (GPD1)
2. Anteisotridecanoyl-CoA + Glycerol 3-phosphate => Coenzyme A + LPA(a-13:0/0:0); catalyst: Glycerol-3-phosphate acyltransferase 1, mitochondrial (GPAM)
3. Isopentadecanoyl-CoA + LPA(a-13:0/0:0) => Coenzyme A + PA(a-13:0/i-15:0); catalyst: 1-acyl-sn-glycerol-3-phosphate acyltransferase epsilon (AGPAT5)
4. Cytidine triphosphate + PA(a-13:0/i-15:0) => CDP-DG(a-13:0/i-15:0) + Pyrophosphate; catalyst: Phosphatidate cytidylyltransferase 2 (CDS2); EC 2.7.7.41
5. CDP-DG(a-13:0/i-15:0) + Glycerol 3-phosphate => Cytidine monophosphate + PGP(a-13:0/i-15:0); catalyst: CDP-diacylglycerol--glycerol-3-phosphate 3-phosphatidyltransferase, mitochondrial (PGS1); EC 2.7.8.5
6. Water + PGP(a-13:0/i-15:0) => PG(a-13:0/i-15:0) + Phosphate; catalyst: Phosphatidylglycerophosphatase and protein-tyrosine phosphatase 1 (PTPMT1)
7. PG(a-13:0/i-15:0) + CDP-DG(i-22:0/a-25:0) => Cytidine monophosphate + CL(a-13:0/i-15:0/i-22:0/a-25:0); catalyst: Cardiolipin synthase (CRLS1)

Linked pathways:
Glycolysis via Dihydroxyacetone phosphate

References:
PMID 16678169, PMID 21173190, PMID 22409430, PMID 18238778, PMID 16460752, PMID 24549054, PMID 7772607, PMID 14702039, PMID 17974005